A KEGG organism pathway
Organism: Streptococcus suis GZ1 (serotype 2) (Prokaryotes > Bacteria > Bacilli > Streptococcus)
Projected from a reference pathway through KEGG orthologs, so not all of it need apply to this organism.

## Reactions
* L-Glutamate => L-Glutamyl 5-phosphate. ATP + L-Glutamate <=> ADP + L-Glutamyl 5-phosphate (R00239, EC 2.7.2.11). Catalysed by glutamate 5-kinase: SSGZ1_0548.
* L-Glutamyl 5-phosphate => L-Glutamate 5-semialdehyde. L-Glutamate 5-semialdehyde + Orthophosphate + NADP+ <=> L-Glutamyl 5-phosphate + NADPH + H+ (R03313, EC 1.2.1.41). Catalysed by glutamate-5-semialdehyde dehydrogenase: SSGZ1_0549.

Name of this pathway: Carbapenem biosynthesis - Streptococcus suis GZ1 (serotype 2)
KEGG pathway ssw00332
Class: Metabolism > Biosynthesis of other secondary metabolites

Carbapenems are broad-spectrum beta-lactam antibiotics, which are often considered as the antibiotics of last resort. A naturally occurring carbapenem, thienamycin, was first discovered in Streptomyces cattleya. This diagram shows how a simple carbapenem, carbapenem-3-carboxylate, is synthesized from malonyl-CoA and pyrroline-5-carboxylate. For structurally complex carbapenems, such as thienamycin, olivanic acid, epi-thienamycin and carbapenems of the OA-6129 group, uncertainty remains about the mechanism and timing for the inversion of the C-5 carbapenam bridgehead, the desaturation of the C-2/C-3 bond and the attachment of the C-2 and C-6 side chains.
